Pyruvate metabolism in Gardnerella vaginalis
Subsystem of 2702.103 (emmamglass/bacterialvaginosis_interactions), a genome-scale metabolic model of Gardnerella vaginalis. It holds 4 reactions and 4 genes.
The model file names no subsystems; reactions are grouped by the subsystem or pathway that their identifiers have in BiGG, VMH, KEGG or MetaCyc, so a group may be only a fragment of its pathway.
Identifiers like gvg:HMPREF0421_20633 are KEGG genes, often of other species, which seem to stand in for this genome's matching genes.

1. Pyruvate Formate Lyase (rxn34258_c), EC 2.3.1.54
   CoA + Pyruvate <-> Formate + Acetyl-CoA  (cytosol)
   Genes: gvg:HMPREF0421_20633

2. Glyoxalase Ii (rxn33079_c), EC 3.1.2.6
   (R)-S-Lactoylglutathione + H2O <-> GSH + D-Lactate + H+  (cytosol)
   Genes: hde:HDEF_2129

3. NTP:pyruvate O2-phosphotransferase (rxn01667_c), EC 2.7.1.40
   NTP + Pyruvate <-> NDP + Phosphoenolpyruvate + H+  (cytosol)
   Genes: gvh:HMPREF9231_0596

4. Phosphoenolpyruvate Carboxylase (rxn32421_c), EC 4.1.1.31
   H2O + CO2 + Phosphoenolpyruvate <-> Phosphate + Oxaloacetate + H+  (cytosol)
   Genes: gvg:HMPREF0421_20155